One subsystem of Generic genome-scale metabolic model of Homo sapiens (WalhoutLab/eFPA), a genome-scale metabolic model of Homo sapiens: 138 reactions and 134 genes.

1. HMR_0738, EC 2.3.1.50
   H+ + palmitoyl-CoA + serine -> 3-dehydrosphinganine + CO2 + CoA  (cytosol)
   Genes: SPTLC1 and SPTLC2 and SPTLC3
   Evidence: PMID 17023427, 9363775, 17331073, 11242114, 10722674, 12704216, 1317856

2. HMR_0741, EC 1.1.1.102
   3-dehydrosphinganine + H+ + NADPH -> NADP+ + sphinganine  (cytosol)
   Genes: KDSR
   Evidence: PMID 15328338, 1317856

3. HMR_0744, EC 2.7.1.91
   ATP + sphinganine -> ADP + H+ + sphinganine-1-phosphate  (cytosol)
   Genes: SPHK2 or DBP or SPHK1
   Evidence: PMID 10947957, 10751414, 10802064, 11410609, 2061324

4. HMR_0746, EC 3.1.3.4
   H2O + sphinganine-1-phosphate -> Pi + sphinganine  (cytosol)
   Genes: PLPP1 or LPIN2 or LPIN3 or LPIN1 or PLPP2 or PLPP3
   Evidence: PMID 12411432, 12815058, 7575445

5. Sphingosine N-Acyltransferase, EC 2.3.1.24
   sphinganine + acyl-CoA pool -> CoA + dihydroceramide pool + H+  (cytosol)
   Genes: CERS4 or CERS5 or CERS2 or CERS3 or CERS6 or CERS1
   Evidence: PMID 16793762, 16100120, 18165233, 1317856, 9655376

6. HMR_0715, EC 1.14.-.-
   dihydroceramide pool + H+ + NADPH + O2 -> H2O + NADP+ + phytoceramide pool  (cytosol)
   Genes: DEGS1 or DEGS2
   Evidence: PMID 15063729

7. HMR_0716, EC 3.5.1.23
   H2O + phytoceramide pool -> phytosphingosine + fatty acid pool  (cytosol)
   Genes: ACER3 or ASAH1 or ACER1 or ACER2 or ASAH2
   Evidence: PMID 11356846

8. Ceramidase, EC 3.5.1.23
   dihydroceramide pool + H2O <-> sphinganine + fatty acid pool  (cytosol)
   Genes: ACER3 or ASAH1 or ACER1 or ACER2 or ASAH2
   Evidence: PMID 12133002, 4475632, 5810070

9. Dihydrosphingosine N-Acyltransferase, EC 4.1.1.33
   sphinganine + R Total Coenzyme A -> CoA + dihydroceramide pool + H+  (cytosol) Closed in the default model.

10. HMR_0754, EC 1.14.-.-
   dihydroceramide pool + H+ + NADPH + O2 -> ceramide pool + 2 H2O + NADP+  (cytosol)
   Genes: DEGS1 or DEGS2
   Evidence: PMID 11937514, 9188692, 16137923, 9312549, 9677340, 8449895, 10880336, 10722759

11. HMR_0736, EC 2.7.8.27
   ceramide pool + PC-LD pool -> 1,2-diacylglycerol-LD-PC pool + SM pool  (cytosol)
   Genes: SGMS2 or SGMS1
   Evidence: PMID 17449912, 14685263, 19233134, 4339164, 4817756, 17982138

12. Sphingomyelin Phosphodiesterase, EC 3.1.4.12
   H2O + SM pool -> ceramide pool + H+ + phosphocholine  (cytosol)
   Genes: SMPD3 or SMPD2 or SMPD4 or SMPD1 or ENPP7
   Evidence: PMID 10823942, 12885774, 37279

13. Sphingosine N-Acyltransferase, EC 2.3.1.24
   ceramide pool + CoA + H+ -> sphingosine + acyl-CoA pool  (cytosol)
   Genes: CERS4 or CERS5 or CERS2 or CERS3 or CERS6 or CERS1
   Evidence: PMID 17713573, 1317856, 9655376

14. HMR_0773, EC 2.7.1.91
   ATP + sphingosine -> ADP + H+ + sphingosine-1-phosphate  (cytosol)
   Genes: SPHK2 or DBP or SPHK1
   Evidence: PMID 10947957, 10751414, 10802064, 11410609, 2061324

15. HMR_0775, EC 3.1.3.4
   H2O + sphingosine-1-phosphate -> Pi + sphingosine  (cytosol)
   Genes: PLPP1 or LPIN2 or LPIN3 or LPIN1 or PLPP2 or PLPP3
   Evidence: PMID 9705349

16. HMR_0779, EC 4.1.2.27
   sphingosine-1-phosphate -> ethanolamine-phosphate + hexadecenal  (cytosol)
   Genes: SGPL1
   Evidence: PMID 18558101, 11018465, 2061324, 5432798

17. HMR_0748, EC 4.1.2.27
   ethanolamine-phosphate + hexadecanal -> sphinganine-1-phosphate  (cytosol)
   Genes: SGPL1
   Evidence: PMID 8558101, 11018465, 2061324, 5432798

18. HMR_0781, EC 1.3.1.27
   H+ + hexadecenal + NADPH -> hexadecanal + NADP+  (cytosol)

19. HMR_0760, EC 2.7.1.138
   ATP + ceramide pool -> ADP + ceramide-1P pool + H+  (cytosol)
   Genes: CERK
   Evidence: PMID 11956206

20. Phosphatidate Phosphatase, EC 3.1.3.4
   ceramide-1P pool + H2O -> ceramide pool + Pi  (cytosol)
   Genes: PLPP1 or LPIN2 or PLPPR2 or PLPPR4 or PLPPR3 or LPIN3 or LPIN1 or PLPP2 or PLPP5 or PLPP3 or PLPP4
   Evidence: PMID 8403799

21. Ceramide Glucosyltransferase, EC 2.4.1.80
   ceramide pool + UDP-glucose -> glucosylceramide pool + H+ + UDP  (cytosol)
   Genes: UGCG
   Evidence: PMID 10856719

22. HMR_0762, EC 3.2.1.45
   glucosylceramide pool + H2O -> ceramide pool + glucose  (cytosol)
   Genes: GBA2 or GBA1 or GBA3
   Evidence: PMID 12133002, 4475632, 5810070

23. Ceramide Diffusion
   ceramide pool [extracellular] <-> ceramide pool [cytosol]

24. HMR_8245
   H2O + SM pool -> sphingosylphosphorylcholine + fatty acid pool  (cytosol)

25. HMR_8246, EC 3.1.4.12
   H2O + sphingosylphosphorylcholine -> H+ + phosphocholine + sphingosine  (cytosol)
   Genes: SMPD3 or SMPD2 or SMPD4 or SMPD1 or ENPP7

26. Sphingomyelin Deacylase
   H2O + SM pool -> sphingosylphosphorylcholine + R Total  (cytosol)
   Evidence: PMID 12069827 Closed in the default model.

27. HMR_8219
   dihydroceramide pool + NADP+ -> ceramide pool + H+ + NADPH  (cytosol)
   Genes: DEGS1 or DEGS2

28. HMR_8220
   dihydroceramide pool + FAD -> ceramide pool + FADH2  (cytosol)
   Genes: DEGS1 or DEGS2

29. RE2675
   dihydroceramide pool + H+ + NADH + O2 -> ceramide pool + 2 H2O + NAD+  (cytosol)
   Evidence: PMID 10722759, 10880336, 11937514, 8449895

30. Sphingolipid C-4 Hydroxylase (Des2)
   dihydroceramide pool + H+ + NADPH + O2 -> H2O + NADP+ + Phytoceramide  (cytosol)
   Genes: DEGS2

31. Ceramide Cholinephosphotransferase, EC 2.7.8.3
   CDP-choline + ceramide pool <-> CMP + H+ + SM pool  (endoplasmic reticulum)
   Evidence: PMID 10856719, 13610834

32. Phosphatidate Phosphatase, EC 3.1.3.4
   H2O + sphingosine-1-phosphate -> Pi + sphingosine  (extracellular)
   Genes: PLPP1 or PLPP2 or PLPP3
   Evidence: PMID 9705349

33. HMR_8147, EC 2.4.1.-
   glucosylceramide pool + UDP-galactose -> H+ + LacCer pool + UDP  (Golgi apparatus)
   Genes: B3GNT3

34. HMR_8148, EC 2.4.1.228
   LacCer pool + UDP-galactose -> globotriaosylceramide + H+ + UDP  (Golgi apparatus)
   Genes: A4GALT

35. HMR_8149, EC 2.4.1.79
   globotriaosylceramide + UDP-N-acetyl-D-galactosamine -> globoside + H+ + UDP  (Golgi apparatus)
   Genes: B3GALNT1

36. HMR_8150, EC 2.4.1.-
   globoside + UDP-galactose -> galactosylgloboside + H+ + UDP  (Golgi apparatus)
   Genes: B3GALT5

37. HMR_8151, EC 2.4.1.-
   galactosylgloboside + UDP-N-acetylglucosamine -> glcnac-gal-globoside + H+ + UDP  (Golgi apparatus)
   Genes: B3GNT3

38. HMR_8152, EC 2.4.1.-
   glcnac-gal-globoside + UDP-galactose -> gal-glcnac-gal-globoside + H+ + UDP  (Golgi apparatus)
   Genes: B3GNT3

39. HMR_8155, EC 2.4.99.4
   CMP-N-acetylneuraminate + galactosylgloboside -> CMP + H+ + sialyl-galactosylgloboside  (Golgi apparatus)
   Genes: ST3GAL1 or ST3GAL4 or ST3GAL2

40. HMR_8156, EC 2.4.99.-
   CMP-N-acetylneuraminate + sialyl-galactosylgloboside -> CMP + H+ + sialyl(1,3)-sialyl(2,6)-galactosylgloboside  (Golgi apparatus)
   Genes: ST6GALNAC2

41. HMR_8159, EC 2.4.99.-
   CMP-N-acetylneuraminate + sialyl-galactosylgloboside -> CMP + H+ + sialyl(2,3)-sialyl(2,6)-galactosylgloboside  (Golgi apparatus)
   Genes: ST6GALNAC2

42. HMR_8162, EC 2.4.99.8
   CMP-N-acetylneuraminate + sialyl-galactosylgloboside -> CMP + disialylgalactosylgloboside + H+  (Golgi apparatus)
   Genes: ST8SIA1

43. HMR_8221, EC 2.4.1.69
   galactosylgloboside + GDP-L-fucose -> fucosyl-galactosylgloboside + GDP + H+  (Golgi apparatus)
   Genes: FUT1 or FUT2

44. HMR_8194, EC 2.4.1.-
   globoside + N-acetylgalactosamine -> beta-GalNAc-globoside + H2O  (Golgi apparatus)
   Genes: B3GNT3

45. HMR_8198, EC 2.4.1.88
   globoside + UDP-N-acetyl-D-galactosamine -> alpha-GalNAc-globoside + H+ + UDP  (Golgi apparatus)
   Genes: GBGT1

46. HMR_8249, EC 2.4.1.-
   globotriaosylceramide + UDP-galactose -> galthcrm heparan sulfate + H+ + UDP  (Golgi apparatus)
   Genes: B3GNT3

47. HMR_8250, EC 2.4.1.-
   galthcrm heparan sulfate + UDP-galactose -> galgalthcrm heparan sulfate + H+ + UDP  (Golgi apparatus)
   Genes: B3GNT3

48. HMR_8251, EC 2.4.1.-
   galgalthcrm heparan sulfate + UDP-galactose -> galgalgalthcrm heparan sulfate + H+ + UDP  (Golgi apparatus)
   Genes: B3GNT3

49. HMR_8165, EC 2.4.1.92
   LacCer pool + UDP-N-acetyl-D-galactosamine -> GA2 + H+ + UDP  (Golgi apparatus)
   Genes: B4GALNT1

50. HMR_8166, EC 2.4.1.62
   GA2 + UDP-galactose -> GA1 + H+ + UDP  (Golgi apparatus)
   Genes: B3GALT4

51. HMR_8167, EC 2.4.99.4
   CMP-N-acetylneuraminate + GA1 -> CMP + GM1b + H+  (Golgi apparatus)
   Genes: ST3GAL1 or ST3GAL4 or ST3GAL2

52. HMR_8168, EC 2.4.99.-, 2.4.99.7
   CMP-N-acetylneuraminate + GM1b -> CMP + GD1alpha + H+  (Golgi apparatus)
   Genes: ST6GALNAC5 or ST6GALNAC4 or ST6GALNAC6 or ST6GALNAC3

53. HMR_8169, EC 2.4.99.-
   CMP-N-acetylneuraminate + GD1alpha -> CMP + GT1aalpha + H+  (Golgi apparatus)
   Genes: ST6GALNAC2

54. HMR_8170, EC 2.4.99.-
   CMP-N-acetylneuraminate + GT1aalpha -> CMP + GQ1balpha + H+  (Golgi apparatus)
   Genes: ST6GALNAC2

55. HMR_8171, EC 2.4.99.-
   CMP-N-acetylneuraminate + GM1b -> CMP + GD1c + H+  (Golgi apparatus)
   Genes: ST8SIA5

56. HMR_8172, EC 2.4.99.-
   CMP-N-acetylneuraminate + GA2 -> CMP + GM2alpha + H+  (Golgi apparatus)
   Genes: ST6GALNAC2

57. HMR_8173, EC 2.4.1.-
   GM2alpha + UDP-galactose -> GM1alpha + H+ + UDP  (Golgi apparatus)
   Genes: B3GNT3

58. HMR_8174, EC 2.4.99.-
   CMP-N-acetylneuraminate + GM1alpha -> CMP + GD1beta + H+  (Golgi apparatus)
   Genes: ST6GALNAC2

59. HMR_8184, EC 2.4.99.9
   CMP-N-acetylneuraminate + LacCer pool -> CMP + GM3 + H+  (Golgi apparatus)
   Genes: ST3GAL5

60. HMR_8179
   CMP-N-acetylneuraminate + GM3 -> CMP + GD3 + H+  (Golgi apparatus)
   Genes: ST8SIA1

61. HMR_8180, EC 2.4.99.-
   CMP-N-acetylneuraminate + GD3 -> CMP + GT3 + H+  (Golgi apparatus)
   Genes: ST8SIA5

62. HMR_8192, EC 2.4.1.92
   GT3 + UDP-N-acetyl-D-galactosamine -> GT2 + H+ + UDP  (Golgi apparatus)
   Genes: B4GALNT1

63. HMR_8187, EC 2.4.1.62
   GT2 + UDP-galactose -> GT1c + H+ + UDP  (Golgi apparatus)
   Genes: B3GALT4

64. HMR_8176, EC 2.4.99.-
   CMP-N-acetylneuraminate + GT1c -> CMP + GQ1c + H+  (Golgi apparatus)
   Genes: ST6GALNAC2

65. HMR_8177, EC 2.4.99.-
   CMP-N-acetylneuraminate + GQ1c -> CMP + GP1c + H+  (Golgi apparatus)
   Genes: ST6GALNAC2

66. HMR_8183, EC 2.4.99.-
   CMP-N-acetylneuraminate + GQ1c -> CMP + GP1calpha + H+  (Golgi apparatus)
   Genes: ST8SIA5

67. HMR_8228
   acetyl-CoA + GT3 -> 9-O-acetylated-GT3 + CoA  (Golgi apparatus)
   Genes: SLC33A1

68. HMR_8191, EC 2.4.1.92
   GD3 + UDP-N-acetyl-D-galactosamine -> GD2 + H+ + UDP  (Golgi apparatus)
   Genes: B4GALNT1

69. HMR_8186, EC 2.4.1.62
   GD2 + UDP-galactose -> GD1b + H+ + UDP  (Golgi apparatus)
   Genes: B3GALT4

70. HMR_8189, EC 2.4.99.4
   CMP-N-acetylneuraminate + GD1b -> CMP + GT1b + H+  (Golgi apparatus)
   Genes: ST3GAL1 or ST3GAL4 or ST3GAL2

71. HMR_8178, EC 2.4.99.-
   CMP-N-acetylneuraminate + GT1b -> CMP + GQ1balpha + H+  (Golgi apparatus)
   Genes: ST6GALNAC6

72. HMR_8181, EC 2.4.99.-
   CMP-N-acetylneuraminate + GT1b -> CMP + GQ1b + H+  (Golgi apparatus)
   Genes: ST8SIA5

73. HMR_8226
   acetyl-CoA + GD3 -> 9-O-acetylated-GD3 + CoA  (Golgi apparatus)
   Genes: SLC33A1

74. HMR_8190, EC 2.4.1.92
   GM3 + UDP-N-acetyl-D-galactosamine -> GM2 + H+ + UDP  (Golgi apparatus)
   Genes: B4GALNT1

75. HMR_8185, EC 2.4.1.62
   GM2 + UDP-galactose -> GM1 + H+ + UDP  (Golgi apparatus)
   Genes: B3GALT4

76. HMR_8188, EC 2.4.99.4
   CMP-N-acetylneuraminate + GM1 -> CMP + GD1a + H+  (Golgi apparatus)
   Genes: ST3GAL1 or ST3GAL4 or ST3GAL2

77. HMR_8175, EC 2.4.99.-
   CMP-N-acetylneuraminate + GD1a -> CMP + GT1aalpha + H+  (Golgi apparatus)
   Genes: ST6GALNAC6

78. HMR_8182, EC 2.4.99.-
   CMP-N-acetylneuraminate + GD1a -> CMP + GT1a + H+  (Golgi apparatus)
   Genes: ST8SIA5

79. HMR_8197
   beta-GalNAc-globoside + H+ + UDP -> globoside + UDP-N-acetyl-D-galactosamine  (lysosome)

80. HMR_8201, EC 3.2.1.49
   alpha-GalNAc-globoside + H+ + UDP -> globoside + UDP-N-acetyl-D-galactosamine  (lysosome)
   Genes: NAGA

81. HMR_0786, EC 3.2.1.23
   H2O + LacCer pool -> galactose + glucosylceramide pool  (lysosome)
   Genes: LCT and GLB1L and GLB1 and TMPPE

82. HMR_8206, EC 2.8.2.11
   D-galactosyl-N-acylsphingosine + PAPS -> H+ + PAP + sulfatide galactocerebroside  (Golgi apparatus)
   Genes: GAL3ST1

83. HMR_8209
   H2O + sulfatide galactocerebroside -> D-galactosyl-N-acylsphingosine + H+ + sulfate  (lysosome)
   Genes: ARSA

84. HMR_8210, EC 3.2.1.46
   D-galactosyl-N-acylsphingosine + H2O -> ceramide pool + galactose  (lysosome)
   Genes: GALC

85. HMR_8211
   ceramide pool + H2O -> sphingosine + fatty acid pool  (lysosome)
   Genes: ASAH1

86. N-Acylsphingosine Amidohydrolase, EC 3.5.1.23
   ceramide pool + H2O -> sphingosine + R Total  (lysosome)
   Genes: ASAH1
   Evidence: PMID 8955159 Closed in the default model.

87. HMR_8212, EC 2.8.2.11
   digalactosylceramide + PAPS -> digalactosylceramidesulfate + H+ + PAP  (Golgi apparatus)
   Genes: GAL3ST1

88. HMR_8217, EC 3.2.1.22
   digalactosylceramide + H2O -> D-galactosyl-N-acylsphingosine + galactose  (lysosome)
   Genes: GLA

89. HMR_8224
   acetyl-CoA + GD3 -> 9-O-acetylated-GD3 + CoA  (cytosol)
   Genes: SLC33A1

90. HMR_8227
   acetyl-CoA + GT3 -> 9-O-acetylated-GT3 + CoA  (cytosol)
   Genes: SLC33A1

91. HMR_8233, EC 3.1.3.-
   H2O + sphinganine-1-phosphate -> Pi + sphinganine  (endoplasmic reticulum)
   Genes: SGPP1

92. HMR_8235, EC 3.1.3.-
   H2O + sphingosine-1-phosphate -> Pi + sphingosine  (endoplasmic reticulum)
   Genes: SGPP1

93. HMR_8237, EC 4.1.2.27
   sphinganine-1-phosphate -> ethanolamine-phosphate + hexadecanal  (endoplasmic reticulum)
   Genes: SGPL1

94. HMR_8238, EC 4.1.2.27
   H2O + sphingosine-1-phosphate -> ethanolamine-phosphate + H+ + palmitate  (endoplasmic reticulum)
   Genes: SGPL1

95. HMR_8248, EC 2.4.1.80
   ceramide pool + UDP-glucose -> glucosylceramide pool + H+ + UDP  (endoplasmic reticulum)
   Genes: UGCG

96. HMR 0765, EC 2.4.1.-
   glucosylceramide pool + UDP-galactose -> H+ + LacCer pool + UDP  (endoplasmic reticulum)
   Genes: GLT8D1 or B4GALT7 or PIGV or PIGB or POMGNT1 or B4GALT1 or UGGT2 or GALNTL5 or GALNT7 or B4GALT2 or A4GNT or B4GALT6 or PIGZ or GLT8D2 or B4GALT4 or GCNT7 or STT3A or UGGT1 or B4GALNT3 or PIGM or OGT or GBGT1 or B3GNT7 or B4GALT5 or B4GALT3 or B3GALT2 or B3GALNT2 or POGLUT1 or STT3B or B4GALNT2 or MGAT5B or B3GNT2 or B3GALT1 or FUT9 or POFUT3 or QTGAL or B3GNT4 or B3GNT5 or B3GNT8 or B3GNT3 or FUT7 or B4GALNT4 or B3GALT5 or B3GLCT or ENSG00000189366 or FUT4 or POFUT4 or B3GNT6 or GLT6D1 or MGAT4D or B3GNT9 or ALG1L2
   Evidence: PMID 10856719

97. Beta-1, 4 N-Acetylgalactosaminyltransferase, EC 2.4.1.92
   UDP-N-acetyl-D-galactosamine + Galactosyl Glucosyl Ceramide -> GA2 + H+ + UDP  (Golgi apparatus)
   Genes: B4GALNT1
   Evidence: PMID 1601877, 8702839

98. Alkaline Ceramidase 1 (Acer1) Or Alkaline Ceramidase 3 (Acer3)
   ceramide pool + H2O -> sphingosine + R Total  (endoplasmic reticulum)
   Genes: ACER3 or ACER1 Closed in the default model.

99. Alkaline Ceramidase 2 (Acer2) Or Alkaline Ceramidase 3 (Acer3)
   H2O + dihydroceramide pool -> R Total + sphinganine  (Golgi apparatus)
   Genes: ACER3 or ACER2 Closed in the default model.

100. Alkaline Ceramidase 3 (Acer3) Or Alkaline Ceramidase 2 (Acer2)
   H2O + Phytoceramide -> R Total + Phytosphingosine  (Golgi apparatus)
   Genes: ACER3 or ACER2 Closed in the default model.

101. Alkaline Ceramidase 3 (Acer3)
   H2O + Phytoceramide -> R Total + Phytosphingosine  (endoplasmic reticulum)
   Genes: ACER3 Closed in the default model.

102. Beta-Galactosidase, Lysosomal
   H2O + Ganglioside Gm1 -> galactose + GM2  (lysosome)
   Genes: CTSA or GALNS or GLB1 or GM2A or PSAP or NEU1

103. Hexosaminidase A, Lysosomal
   GM2 + H2O -> GM3 + N-acetylgalactosamine  (lysosome)
   Genes: HEXB and GM2A and HEXA

104. Sialidase, Lysosomal (Neu1)
   GM3 + H2O -> N-acetylneuraminate + Galactosyl Glucosyl Ceramide  (lysosome)
   Genes: CTSA and GALNS and GLB1 and NEU1

105. Beta-Galactosidase, Lysosomal
   H2O + GA1 -> galactose + GA2  (lysosome)
   Genes: CTSA or GALNS or GLB1 or GM2A or PSAP or NEU1

106. Hexosaminidase A;Lysosomal Or Hexosaminidase B;Lysosomal
   H2O + GA2 -> N-acetylgalactosamine + Galactosyl Glucosyl Ceramide  (lysosome)
   Genes: (HEXB and GM2A and HEXA) or (HEXB and GM2A)

107. Beta-Galactosidase, Lysosomal
   H2O + GD1b -> galactose + GD2  (lysosome)
   Genes: GLB1

108. Hexosaminidase A, Lysosomal
   H2O + GD2 -> N-acetylgalactosamine + GD3  (lysosome)
   Genes: HEXB and HEXA

109. Beta-Galactosidase Lysosomal
   H2O + GM1alpha -> galactose + GM2alpha  (lysosome)
   Genes: GLB1

110. Alpha-Galactosidase, Lysosomal
   globotriaosylceramide + H2O -> galactose + Galactosyl Glucosyl Ceramide  (lysosome)
   Genes: GLA and PSAP

111. Sialidase, Cytosol (Neu2)
   GD1a + H2O -> N-acetylneuraminate + Ganglioside Gm1  (cytosol)
   Genes: NEU2

112. Sialidase, Cytosol (Neu2)
   H2O + Ganglioside Gm1 -> GA1 + N-acetylneuraminate  (cytosol)
   Genes: NEU2

113. Sialidase, Cytosol (Neu2)
   GD1b + H2O -> N-acetylneuraminate + Ganglioside Gm1  (cytosol)
   Genes: NEU2

114. Sialidase, Plasma Membrane (Neu3)
   GD1c + H2O -> N-acetylneuraminate + GM1b  (extracellular)

115. Sialidase, Plasma Membrane (Neu3)
   H2O + GM1b -> N-acetylneuraminate + GA1  (extracellular)
   Genes: NEU3

116. Sialidase, Plasma Membrane (Neu3)
   H2O + GD1a -> N-acetylneuraminate + Ganglioside Gm1  (extracellular)
   Genes: NEU3

117. Sialidase, Plasma Membrane (Neu3)
   GQ1b + H2O -> N-acetylneuraminate + GT1b  (extracellular)
   Genes: NEU3

118. Sialidase, Plasma Membrane (Neu3)
   H2O + GT1b -> N-acetylneuraminate + GD1b  (extracellular)
   Genes: NEU3

119. Sialidase, Plasma Membrane (Neu3)
   H2O + GD1b -> N-acetylneuraminate + Ganglioside Gm1  (extracellular)
   Genes: NEU3

120. Sialidase, Plasma Membrane (Neu3)
   H2O + GD2 -> GM2 + N-acetylneuraminate  (extracellular)
   Genes: NEU3

121. Hexosaminidase A, Plasma Membrane
   H2O + GM2 -> N-acetylgalactosamine + GM3  (extracellular)
   Genes: HEXB and GM2A and HEXA

122. Sialidase, Plasma Membrane (Neu3)
   H2O + GM3 -> N-acetylneuraminate + Galactosyl Glucosyl Ceramide  (extracellular)
   Genes: NEU3

123. Beta-Galactosidase, Plasma Membrane
   H2O + Galactosyl Glucosyl Ceramide -> galactose + glucosylceramide pool  (extracellular)
   Genes: GLB1

124. HMR_0766, EC 3.2.1.23
   galactose + glucosylceramide pool -> H2O + LacCer pool  (extracellular)
   Genes: LCT or GLB1L or GLB1
   Evidence: PMID 12133002, 4475632, 5810070

125. Beta-Glucosidase, Plasma Membrane (Gba2)
   glucosylceramide pool + H2O -> glucose + ceramide pool  (extracellular)
   Genes: GBA2

126. Sphingomyelin Synthase 2
   PC-LD pool + ceramide pool -> SM pool + 1,2-diacylglycerol-LD-PC pool  (extracellular)
   Genes: SGMS2

127. Alpha-N-Acetylneuraminate Alpha-2, 8-Sialyltransferase
   GM3 + CMP-N-acetylneuraminate -> CMP + H+ + GD3  (extracellular)
   Genes: ST8SIA4

128. Sialidase, Plasma Membrane (Neu3)
   H2O + GD3 -> N-acetylneuraminate + GM3  (extracellular)
   Genes: NEU3

129. Sialidase, Nucleus (Neu3 Or Neu1)
   H2O + GD1a -> N-acetylneuraminate + Ganglioside Gm1  (nucleus)
   Genes: NEU3 or NEU1

130. Sphingosine Kinase 1
   ATP + Phytosphingosine -> ADP + H+ + Phytosphingosine-1-Phosphate  (cytosol)
   Genes: SPHK1

131. Sphingosine-1-Phosphate Lyase 1 (Phytosphingosine-1-Phosphate, Cytosol)
   Phytosphingosine-1-Phosphate -> ethanolamine-phosphate + 2-Hydroxyhexadecanal  (cytosol)

132. Sphingosine Kinase 2
   ATP + sphingosine -> ADP + H+ + sphingosine-1-phosphate  (nucleus)
   Genes: SPHK2

133. Sphingosine Kinase 2
   ATP + sphinganine -> ADP + H+ + sphinganine-1-phosphate  (nucleus)
   Genes: SPHK2

134. HMR_0733, EC 3.5.1.23
   ceramide pool + CoA + H+ -> sphingosine + acyl-CoA pool  (Golgi apparatus)
   Genes: ASAH1 or ACER1 or ACER2 or ASAH2
   Evidence: PMID 16940153

135. HMR_0735, EC 2.7.8.27
   ceramide pool + PC-LD pool -> SM pool + 1,2-diacylglycerol-LD-PC pool  (Golgi apparatus)
   Genes: SGMS2 or SGMS1
   Evidence: PMID 17449912, 14976195, 14685263, 4339164, 4817756

136. HMR_8242, EC 3.1.4.12
   H2O + SM pool -> ceramide pool + H+ + phosphocholine  (Golgi apparatus)
   Genes: SMPD3

137. Sphingomyelin Synthase
   ceramide pool + PC-LD pool -> SM pool + 1,2-diacylglycerol-LD-PC pool  (nucleus)

138. Neutral Sphingomyelinase
   H2O + SM pool -> H+ + ceramide pool + phosphocholine  (nucleus)
   Genes: SMPD3

Subsystem: Sphingolipid metabolism